Lactobacillus salivarius strain 866_LSAL (Tjmoutinho/Lactobacillus): Naphthalene degradation
Organism: Ligilactobacillus salivarius
7 reactions and 5 genes.
The model file names no subsystems; reactions are grouped by the subsystem or pathway that their identifiers have in BiGG, VMH, KEGG or MetaCyc, so a group may be only a fragment of its pathway.

- H2O + NAD + 3-Methylsalicylaldehyde <-> NADH + 2 H+ + 3-Methylsalicylate in the cytosol. rxn04723 (EC 1.2.1.-), encoded by 1624_._27_._peg_._1081.
- NAD + (2-Naphthyl)methanol <-> NADH + H+ + 2-Naphthaldehyde in the cytosol. (2-naphthyl)methanol:NAD+ oxidoreductase (EC 1.1.1.1), encoded by 1624_._27_._peg_._1288 or 1624_._27_._peg_._1825 or 1624_._27_._peg_._441 or 1624_._27_._peg_._904.
- H2O + NAD + 2-Naphthaldehyde <-> NADH + 2 H+ + 2-Naphthoic acid in the cytosol. rxn04737 (EC 1.2.1.-), encoded by 1624_._27_._peg_._1081.
- H2O + NAD + Salicylaldehyde <-> NADH + 2 H+ + SALC in the cytosol. salicylaldehyde:NAD+ oxidoreductase (EC 1.2.1.-, 1.2.1.65), encoded by 1624_._27_._peg_._1081.
- NAD + 1-Naphthalenemethanol <-> NADH + H+ + 1-Naphthaldehyde in the cytosol. 1-hydroxymethylnaphthalene:NAD+ oxidoreductase (EC 1.1.1.1), encoded by 1624_._27_._peg_._1288 or 1624_._27_._peg_._1825 or 1624_._27_._peg_._441 or 1624_._27_._peg_._904.
- H2O + NAD + 1-Naphthaldehyde <-> NADH + 2 H+ + 1-Naphthoic acid in the cytosol. rxn04727 (EC 1.2.1.-), encoded by 1624_._27_._peg_._1081.
- H2O + NAD + 4-Hydroxymethylsalicylaldehyde <-> NADH + 2 H+ + 4-Hydroxymethylsalicylate in the cytosol. rxn04744 (EC 1.2.1.-), encoded by 1624_._27_._peg_._1081.

Genes: 1624_._27_._peg_._1081, 1624_._27_._peg_._1288, 1624_._27_._peg_._1825, 1624_._27_._peg_._441, 1624_._27_._peg_._904